# Phosphatidylcholine Biosynthesis PC(20:5(5Z,8Z,11Z,14Z,17Z)/18:3(6Z,9Z,12Z)) (SMP0014775, PW015646)

Organism: Homo sapiens
Category: Metabolic

## Summary
Phosphatidylcholines (PC) are a class of phospholipids that incorporate a phosphocholine headgroup into a diacylglycerol backbone. They are the most abundant phospholipid in eukaryotic cell membranes and has both structural and signalling roles. In eukaryotes, there exist two phosphatidylcholine biosynthesis pathways: the Kennedy pathway and the methylation pathway. The Kennedy pathway begins with the direct phosphorylation of free choline into phosphocholine followed by conversion into CDP-choline and subsequently phosphatidylcholine. It is the major synthesis route in animals. The methylation pathway involves the 3 successive methylations of phosphatidylethanolamine to form phosphatidylcholine. The first reaction of the Kennedy pathway involves the cytosol-localized enzyme choline/ethanolamine kinase catalyzing the conversion of choline into phosphocholine. Second, choline-phosphate cytidylyltransferase, localized to the endoplasmic reticulum membrane, catalyzes the conversion of phosphocholine to CDP-choline. Last, choline/ethanolaminephosphotransferase catalyzes phosphatidylcholine biosynthesis from CDP-choline. It requires either magnesium or manganese ions as cofactors. A parallel Kennedy pathway forms phosphatidylethanolamine from ethanolamine - the only difference being a different enzyme, ethanolamine-phosphate cytidylyltransferase, catalyzing the second step. Phosphatidylethanolamine is also synthesized from phosphatidylserine in the mitochondrial membrane by phosphatidylserine decarboxylase. Phosphatidylethanolamine funnels into the methylation pathway in which phosphatidylethanolamine N-methyltransferase (PEMT) then catalyzes three sequential N-methylation steps to convert phosphatidylethanolamine to phosphatidylcholine. PEMT uses S-adenosyl-L-methionine as a methyl donor.

## Reactions
1. PS(20:5(5Z,8Z,11Z,14Z,17Z)/18:3(6Z,9Z,12Z)) => Carbon dioxide + PE(20:5(5Z,8Z,11Z,14Z,17Z)/18:3(6Z,9Z,12Z)); enzyme: Phosphatidylserine decarboxylase proenzyme (PISD)
2. S-Adenosylmethionine + PE(20:5(5Z,8Z,11Z,14Z,17Z)/18:3(6Z,9Z,12Z)) => S-Adenosylhomocysteine + PE-NMe(20:5(5Z,8Z,11Z,14Z,17Z)/18:3(6Z,9Z,12Z)); enzyme: Phosphatidylethanolamine N-methyltransferase (PEMT)
3. PE-NMe(20:5(5Z,8Z,11Z,14Z,17Z)/18:3(6Z,9Z,12Z)) + S-Adenosylmethionine => PE-NMe2(20:5(5Z,8Z,11Z,14Z,17Z)/18:3(6Z,9Z,12Z)) + S-Adenosylhomocysteine; enzyme: Phosphatidylethanolamine N-methyltransferase (PEMT); EC 2.1.1.71
4. PE-NMe2(20:5(5Z,8Z,11Z,14Z,17Z)/18:3(6Z,9Z,12Z)) + S-Adenosylmethionine => S-Adenosylhomocysteine + PC(20:5(5Z,8Z,11Z,14Z,17Z)/18:3(6Z,9Z,12Z)); enzyme: Phosphatidylethanolamine N-methyltransferase (PEMT); EC 2.1.1.71
5. Ethanolamine + Adenosine triphosphate => Adenosine diphosphate + Hydrogen Ion + O-Phosphoethanolamine; enzyme: Choline kinase alpha (CHKA); EC 2.7.1.82
6. Cytidine triphosphate + O-Phosphoethanolamine => CDP-Ethanolamine + Pyrophosphate; enzyme: Ethanolamine-phosphate cytidylyltransferase (PCYT2); EC 2.7.7.14
7. CDP-Ethanolamine + DG(20:5(5Z,8Z,11Z,14Z,17Z)/18:3(6Z,9Z,12Z)/0:0) => Cytidine monophosphate + PE(20:5(5Z,8Z,11Z,14Z,17Z)/18:3(6Z,9Z,12Z)); enzyme: Choline/ethanolaminephosphotransferase 1 (CEPT1)
8. Choline + Adenosine triphosphate => Adenosine diphosphate + Phosphorylcholine; enzyme: Choline kinase alpha (CHKA)
9. Cytidine triphosphate + Phosphorylcholine => CDP-Choline + Pyrophosphate; enzyme: Choline-phosphate cytidylyltransferase A (PCYT1A); EC 2.7.7.15
10. DG(20:5(5Z,8Z,11Z,14Z,17Z)/18:3(6Z,9Z,12Z)/0:0) + CDP-Choline => Cytidine monophosphate + Hydrogen Ion + PC(20:5(5Z,8Z,11Z,14Z,17Z)/18:3(6Z,9Z,12Z)); enzyme: Choline/ethanolaminephosphotransferase 1 (CEPT1)

## Proteins
Phosphatidylethanolamine N-methyltransferase (PEMT, Q9UBM1); Phosphatidylserine decarboxylase proenzyme (PISD, Q9UG56); Ethanolamine-phosphate cytidylyltransferase (PCYT2, Q99447); Choline/ethanolaminephosphotransferase 1 (CEPT1, Q9Y6K0); Choline kinase alpha (CHKA, P35790); Choline-phosphate cytidylyltransferase A (PCYT1A, P49585)

## Metabolites
Adenosine diphosphate; Adenosine triphosphate; CDP-Choline; CDP-Ethanolamine; Carbon dioxide; Choline; Cytidine monophosphate; Cytidine triphosphate; DG(20:5(5Z,8Z,11Z,14Z,17Z)/18:3(6Z,9Z,12Z)/0:0); Ethanolamine; Hydrogen Ion; O-Phosphoethanolamine; PC(20:5(5Z,8Z,11Z,14Z,17Z)/18:3(6Z,9Z,12Z)); PE(20:5(5Z,8Z,11Z,14Z,17Z)/18:3(6Z,9Z,12Z)); PE-NMe(20:5(5Z,8Z,11Z,14Z,17Z)/18:3(6Z,9Z,12Z)); PE-NMe2(20:5(5Z,8Z,11Z,14Z,17Z)/18:3(6Z,9Z,12Z)); PS(20:5(5Z,8Z,11Z,14Z,17Z)/18:3(6Z,9Z,12Z)); Phosphorylcholine; Pyrophosphate; S-Adenosylhomocysteine; S-Adenosylmethionine

## References
PMID 19915674, PMID 22791820, PMID 10893425, PMID 24387990, PMID 24387991, PMID 7918629, PMID 9083101, PMID 14702039